Path2Models BMID000000140355: Primary bile acid biosynthesis
Organism: Escherichia coli (strain SMS-3-5 / SECEC)
1 reaction.
The model assigns no subsystems; reactions are grouped by the KEGG pathway of their KEGG reaction, so a group may be only a fragment of its pathway. Arrows are two-way because the pipeline did not curate directions.

reaction | equation | compartment | EC | gene rule | PMID
MNXR5927_i: Glycocholate amidohydrolase | glycocholate + H2O <=> glycine + cholate | intracellular | 3.5.1.24 | - | -